Degradation of flavonoids - Acidovorax sp. DW039
KEGG pathway aciq00946
Organism: Acidovorax sp. DW039 (Prokaryotes > Bacteria > Betaproteobacteria > Acidovorax)
Genes are placed on KEGG's reference pathway by orthology. The organism may not use every step.
Class: Metabolism > Biosynthesis of other secondary metabolites

Flavonoids are polyphenolic compounds with the C6-C3-C6 skeleton structure. Natural flavonoids, including their O-glycoside and C-glycoside forms, are synthesized as plant secondary metabolites and thus ubiquitously found in foods of plant origin. Because of the potential health benefits of dietary flavonoids, there has been much interest in characterizing the involvement of gut microbiome and identifying key metabolites and their interactions. For example, equol metabolized from soy products is known to have estrogenic activity.

## Reactions
* Naringenin <=> 5,7,8-Trihydroxy-2-(4-hydroxyphenyl)-2,3-dihydro-4H-chromen-4-one (R13074). Catalysed by naringenin degradation protein FdeD: ACDW_35400; naringenin degradation protein FdeE: ACDW_35390.
* 5,7,8-Trihydroxy-2-(4-hydroxyphenyl)-2,3-dihydro-4H-chromen-4-one <=> (2E,4E)-2,4-Dihydroxy-4-[6-(4-hydroxyphenyl)-2,4-dioxodihydro-2H-pyran-3(4H)-ylidene]but-2-enoate (R13075). Catalysed by naringenin degradation protein FdeC: ACDW_35410; naringenin degradation protein FdeH: ACDW_35360.
* (2E,4E)-2,4-Dihydroxy-4-[6-(4-hydroxyphenyl)-2,4-dioxodihydro-2H-pyran-3(4H)-ylidene]but-2-enoate => Oxaloacetate + 5-(4-Hydroxyphenyl)-3-oxovalero-delta-lactone. (2E,4E)-2,4-Dihydroxy-4-[6-(4-hydroxyphenyl)-2,4-dioxodihydro-2H-pyran-3(4H)-ylidene]but-2-enoate + H2O <=> 5-(4-Hydroxyphenyl)-3-oxovalero-delta-lactone + Oxaloacetate (R13076). Catalysed by naringenin degradation protein FdeJ: ACDW_35320.
* 5-(4-Hydroxyphenyl)-3-oxovalero-delta-lactone => 5-Hydroxy-5-(4-hydroxyphenyl)-3-oxopentanoate. 5-(4-Hydroxyphenyl)-3-oxovalero-delta-lactone + H2O <=> 5-Hydroxy-5-(4-hydroxyphenyl)-3-oxopentanoate (R13077). Catalysed by naringenin degradation protein FdeB: ACDW_35420.
* 5-Hydroxy-5-(4-hydroxyphenyl)-3-oxopentanoate => 4-Hydroxy-4-(4-hydroxyphenyl)-butan-2-one. 5-Hydroxy-5-(4-hydroxyphenyl)-3-oxopentanoate <=> 4-Hydroxy-4-(4-hydroxyphenyl)-butan-2-one + CO2 (R13078). Catalysed by naringenin degradation protein FdeI: ACDW_18470, ACDW_35330.
* 4-Hydroxy-4-(4-hydroxyphenyl)-butan-2-one => 4-Hydroxycinnamoylmethane. 4-Hydroxy-4-(4-hydroxyphenyl)-butan-2-one <=> 4-Hydroxycinnamoylmethane + H2O (R13079). Catalysed by naringenin degradation protein FdeI: ACDW_18470, ACDW_35330.
